One subsystem of Roseibacterium-elongatum (paromita98/RECONSTRUCTION-OF-GENOME-SCALE-METABOLIC-MODEL), a genome-scale metabolic model of Roseicyclus elongatus: 4 reactions and 2 genes.

reaction | equation | compartment | EC | gene rule | PMID
Uroporphyrinogen-III carboxy-lyase | 4 H+ + UroporphyrinogenIII -> 4 CO2 + CoproporphyrinogenIII | cytosol | 4.1.1.37 | NZ_CP004372_1_606819_607844 | -
Coproporphyrinogen:oxygen oxidoreductase(decarboxylating) | 2 H+ + O2 + CoproporphyrinogenIII -> 2 H2O + 2 CO2 + ProtoporphyrinogenIX | cytosol | 1.3.3.3 | NZ_CP004372_1_609891_609046 | -
coproporphyrinogen oxidase | 2 H+ + 2 O2 + CoproporphyrinogenIII -> 2 CO2 + 2 H2O2 + ProtoporphyrinogenIX | cytosol | 1.3.3.3 | NZ_CP004372_1_609891_609046 | -
Uroporphyrinogen I carboxy-lyase | 4 H+ + UroporphyrinogenI -> 4 CO2 + CoproporphyrinogenI | cytosol | 4.1.1.37 | NZ_CP004372_1_606819_607844 | -

Genes: NZ_CP004372_1_606819_607844, NZ_CP004372_1_609891_609046

Subsystem: heme b biosynthesis V (aerobic)